One subsystem of Pantoea.dispersa_29_model (LanCong07/maize), a genome-scale metabolic model of Pantoea dispersa: 7 reactions and 2 genes.
The model file names no subsystems; reactions are grouped by the subsystem or pathway that their identifiers have in BiGG, VMH, KEGG or MetaCyc, so a group may be only a fragment of its pathway.

1. AADb
   Acetate + ATP ⇌ Acetyl-adenylate + Diphosphate  (cytosol)

2. AADa
   Acetyl-adenylate + CoA ⇌ Acetyl-CoA + AMP  (cytosol)

3. Acetaldehyde dehydrogenase (acetylating), EC 1.2.1.10
   Acetaldehyde + CoA + NAD+ ⇌ Acetyl-CoA + H+ + NADH  (cytosol)
   Genes: bin1_fa_34

4. Succinyl-CoA:acetate CoA transferase, EC 2.8.3.18
   Acetate + Succinyl-CoA ⇌ Acetyl-CoA + Succinate  (cytosol)

5. Acetyl-CoA synthetase, EC 6.2.1.1
   Acetate + ATP + CoA → Acetyl-CoA + AMP + Diphosphate  (cytosol)
   Genes: bin1_fa_15

6. ADCi
   Acetoacetate + H+ → Acetone + CO2  (cytosol)

7. Alcohol dehydrogenase (ethanol), EC 1.1.1.1, 1.1.1.71
   Ethanol + NAD+ ⇌ Acetaldehyde + H+ + NADH  (cytosol)
   Genes: bin1_fa_34

Subsystem: Pyruvate metabolism